One subsystem of SRR9274807.asm1 (Gibbons-Lab/2021_microbiome_course_data), a genome-scale metabolic model of an organism or community that the file does not name: 13 reactions and 14 genes.
The model file names no subsystems; reactions are grouped by the subsystem or pathway that their identifiers have in BiGG, VMH, KEGG or MetaCyc, so a group may be only a fragment of its pathway.

reaction | equation | compartment | EC | gene rule | PMID
3-sulfino-alanine transaminase (irreversible) | 3-Sulfino-L-alanine + 2-Oxoglutarate + H+ ⇌ 3-Sulfinopyruvate + L-Glutamate | cytosol | 2.6.1.1 | k141_29_48 | -
Alanyl aminopeptidase (cys-gly) | Cys Gly + H2O → L-Cysteine + Glycine | cytosol | 3.4.11.1, 3.4.11.2, 3.4.11.23, 3.4.13.-, 3.4.13.18 | k141_57_21 or k141_68_36 or k141_68_9 | -
Cysteine Desulfhydrase | L-Cysteine + H2O → Hydrogen sulfide + Ammonium + Pyruvate | cytosol | 4.4.1.1, 4.4.1.28, 4.4.1.8 | k141_13_50 or k141_24_2 or k141_29_27 or k141_8_162 | -
Cysteine synthase | O-Acetyl-L-serine + Hydrogen sulfide → Acetate + L-Cysteine + H+ | cytosol | 2.5.1.47, 2.5.1.65 | k141_48_32 or k141_8_163 | -
Cysteine desulfurase | L-Cysteine ⇌ L-Alanine + Sulfur | cytosol | - | k141_68_9 | -
Cysteine transaminase | 2-Oxoglutarate + L-Cysteine → L-Glutamate + Mercaptopyruvate | cytosol | 2.6.1.1, 2.6.1.3 | k141_20_20 or k141_29_48 | -
Cysteine synthase | O-Acetyl-L-serine + Hydrogen sulfide → Acetate + L-Cysteine + H+ | cytosol | 2.5.1.47, 2.5.1.65 | k141_8_163 | -
ASPA2 | 3-Sulfino-L-alanine + 2-Oxoglutarate + H+ → 3-Sulfinopyruvate + L-Glutamate | cytosol | - | k141_29_48 | -
Phosphoadenylyl-sulfate reductase (thioredoxin) | 3'-Phosphoadenylyl sulfate + Reduced thioredoxin → 2 H+ + Adenosine 3',5'-bisphosphate + Sulfite + Oxidized thioredoxin | cytosol | 1.8.4.8 | k141_57_58 | -
Serine O-acetyltransferase | Acetyl-CoA + L-Serine ⇌ O-Acetyl-L-serine + CoA | cytosol | 2.3.1.30 | k141_30_74 or k141_45_32 | -
Cysteine synthase  Thiosulfate | O-Acetyl-L-serine + Reduced thioredoxin + Thiosulfate → Acetate + L-Cysteine + H+ + Sulfite + Oxidized thioredoxin | cytosol | 2.5.1.47, 2.5.1.49, 4.2.99.8 | k141_48_32 or k141_8_163 | -
O-acetyl-L-serine sulfhydrylase | O-Acetyl-L-serine + Thiosulfate → Acetate + S-Sulfo-L-cysteine | cytosol | 2.5.1.47 | k141_13_50 or k141_8_163 | -
S-sulfo-L-cysteine sulfite lyase | 2 Reduced glutathione + S-Sulfo-L-cysteine → L-Cysteine + Oxidized glutathione + H+ + Sulfite | cytosol | - | - | -

Genes: k141_29_48, k141_48_32, k141_8_163, k141_57_21, k141_68_36, k141_68_9, k141_13_50, k141_24_2, k141_29_27, k141_8_162, k141_20_20, k141_57_58, k141_30_74, k141_45_32

Subsystem: Cysteine Metabolism